One subsystem of P3_C11 (Mvgnu/glyclact), a genome-scale metabolic model of an organism or community that the file does not name: 116 reactions and 91 genes.
The model file names no subsystems; reactions are grouped by the subsystem or pathway that their identifiers have in BiGG, VMH, KEGG or MetaCyc, so a group may be only a fragment of its pathway.

- Chorismate + L-Glutamine → 4-amino-4-deoxychorismate + L-Glutamate in the cytosol. 4-amino-4-deoxychorismate synthase (EC 2.6.1.85), encoded by FEBAMMCA_00948.
- 4-amino-4-deoxychorismate → 4-Aminobenzoate + H+ + Pyruvate in the cytosol. 4-aminobenzoate synthase (EC 4.1.3.38), no gene assigned.
- 4-Aminobenzoate + 6-hydroxymethyl-dihydropterin pyrophosphate → Dihydropteroate + Diphosphate in the cytosol. Dihydropteroate synthase (EC 2.5.1.15), encoded by FEBAMMCA_00443.
- ATP + Dihydropteroate + L-Glutamate → ADP + 7,8-Dihydrofolate + H+ + Phosphate in the cytosol. Dihydrofolate synthase (EC 6.3.2.12, 6.3.2.17), encoded by FEBAMMCA_02709.
- 7,8-Dihydrofolate + H+ + NADPH ⇌ NADP+ + 5,6,7,8-Tetrahydrofolate in the cytosol. Dihydrofolate reductase (EC 1.5.1.3), encoded by FEBAMMCA_02621.
- Glyceraldehyde 3-phosphate + H+ + Pyruvate → CO2 + 1-deoxy-D-xylulose 5-phosphate in the cytosol. 1-deoxy-D-xylulose 5-phosphate synthase (EC 2.2.1.7), encoded by FEBAMMCA_02516.
- 1-deoxy-D-xylulose 5-phosphate + H+ + NADPH → 2-C-methyl-D-erythritol 4-phosphate + NADP+ in the cytosol. 1-deoxy-D-xylulose reductoisomerase (EC 1.1.1.267), encoded by FEBAMMCA_00203.
- 1-deoxy-D-xylulose 5-phosphate + NAD+ + O-Phospho-4-hydroxy-L-threonine → CO2 + 2 H2O + H+ + NADH + Pyridoxine 5'-phosphate + Phosphate in the cytosol. Pyridoxine 5'-phosphate synthase, encoded by FEBAMMCA_00902 or FEBAMMCA_00903 or (FEBAMMCA_00902 and FEBAMMCA_00903).
- O2 + Pyridoxine 5'-phosphate → Hydrogen peroxide + Pyridoxal 5'-phosphate in the cytosol. Pyridoxine 5'-phosphate oxidase (EC 1.4.3.5), encoded by FEBAMMCA_02208.
- D-Alanine + Pyridoxal 5'-phosphate → Pyridoxamine 5'-phosphate + Pyruvate in the cytosol. D-alanine transaminase, no gene assigned.
- H2O + O2 + Pyridoxamine 5'-phosphate → Hydrogen peroxide + Ammonium + Pyridoxal 5'-phosphate in the cytosol. Pyridoxamine 5'-phosphate oxidase (EC 1.4.3.5), encoded by FEBAMMCA_02208.
- Glyceraldehyde 3-phosphate + L-Glutamine + D-Ribulose 5-phosphate ⇌ L-Glutamate + 3 H2O + H+ + Phosphate + Pyridoxal 5'-phosphate in the cytosol. Pyridoxal 5-phosphate synthase (EC 4.3.3.6), no gene assigned.
- ATP + L-Cysteine + L-Glutamate → ADP + Gamma-L-Glutamyl-L-cysteine + H+ + Phosphate in the cytosol. Gamma-glutamylcysteine synthetase (EC 6.3.2.2), encoded by FEBAMMCA_02218.
- ATP + Gamma-L-Glutamyl-L-cysteine + Glycine → ADP + Reduced glutathione + H+ + Phosphate in the cytosol. Glutathione synthetase (EC 6.3.2.3), encoded by FEBAMMCA_00086.
- Formaldehyde + Reduced glutathione ⇌ Hydroxymethylglutathione in the cytosol. Formaldehyde glutathione ligase (spontaneous) (EC 4.4.1.22), spontaneous (no gene).
- Hydroxymethylglutathione + NAD+ ⇌ S-Formylglutathione + H+ + NADH in the cytosol. Formaldehyde dehydrogenase (EC 1.1.1.284), encoded by FEBAMMCA_02175.
- S-Formylglutathione + H2O → Formate + Reduced glutathione + H+ in the cytosol. S-Formylglutathione hydralase (EC 3.1.2.12), encoded by FEBAMMCA_02174.
- Oxidized glutathione + H+ + NADPH ⇌ 2 Reduced glutathione + NADP+ in the cytosol. Glutathione oxidoreductase (EC 1.8.1.7), encoded by FEBAMMCA_00105.
- ATP + L-Glutamate + TRNA (Glu) → AMP + L-Glutamyl-tRNA(Glu) + Diphosphate in the cytosol. Glutamyl-tRNA synthetase (EC 6.1.1.17, 6.1.1.24), encoded by FEBAMMCA_00250 or FEBAMMCA_02241 or FEBAMMCA_02780.
- L-Glutamyl-tRNA(Glu) + H+ + NADPH → L-Glutamate 1-semialdehyde + NADP+ + TRNA (Glu) in the cytosol. Glutamyl-tRNA reductase (EC 1.2.1.70), no gene assigned.
- L-Glutamate 1-semialdehyde + H2O + NADP+ → L-Glutamate + 2 H+ + NADPH in the cytosol. GSEALD, no gene assigned.
- L-Glutamate + 2-Oxo-3-hydroxy-4-phosphobutanoate ⇌ 2-Oxoglutarate + O-Phospho-4-hydroxy-L-threonine in the cytosol. O-Phospho-4-hydroxy-L-threonine:2-oxoglutarate aminotransferase (EC 2.6.1.52), no gene assigned.
- H2O + O-Phospho-4-hydroxy-L-threonine → 4-Hydroxy-L-threonine + Phosphate in the cytosol. 4-Hydroxy-L-threonine synthase (EC 4.2.3.1), encoded by FEBAMMCA_00077.
- 4-Hydroxy-L-threonine + ATP → ADP + H+ + O-Phospho-4-hydroxy-L-threonine in the cytosol. 4-Hydroxy-L-threonine kinase (EC 2.7.1), no gene assigned.
- ATP + L-Cysteine + 1-deoxy-D-xylulose 5-phosphate + L-Tyrosine → 4-Hydroxy-benzyl alcohol + 4-Methyl-5-(2-phosphoethyl)-thiazole + L-Alanine + AMP + CO2 + H2O + H+ + Diphosphate in the cytosol. Thiazole phosphate synthesis, encoded by FEBAMMCA_01132 or FEBAMMCA_01133 or (FEBAMMCA_01132 and FEBAMMCA_01839) or (FEBAMMCA_01133 and FEBAMMCA_01839) or (FEBAMMCA_01132 and FEBAMMCA_01133 and FEBAMMCA_01839).
- 2-Methyl-4-amino-5-hydroxymethylpyrimidine diphosphate + 4-Methyl-5-(2-phosphoethyl)-thiazole + H+ → Diphosphate + Thiamin monophosphate in the cytosol. Thiamine-phosphate diphosphorylase (EC 2.5.1.3), encoded by FEBAMMCA_00287 or FEBAMMCA_01134 or FEBAMMCA_02538.
- ATP + Thiamin monophosphate → ADP + Thiamine diphosphate in the cytosol. Thiamine-phosphate kinase (EC 2.7.4.16), encoded by FEBAMMCA_01103.
- H2O + Thiamine diphosphate → H+ + Phosphate + Thiamin monophosphate in the cytosol. Thiamin pyrophosphatase (EC 3.6.1.-, 3.6.1.15), encoded by FEBAMMCA_02788.
- L-Alanine + H+ + Pimeloyl-CoA ⇌ 8-Amino-7-oxononanoate + CO2 + CoA in the cytosol. 8-amino-7-oxononanoate synthase (EC 2.3.1.47), encoded by FEBAMMCA_02137.
- 8-Amino-7-oxononanoate + S-Adenosyl-L-methionine ⇌ S-Adenosyl-4-methylthio-2-oxobutanoate + 7,8-Diaminononanoate in the cytosol. Adenosylmethionine-8-amino-7-oxononanoate transaminase (EC 2.6.1.62), encoded by FEBAMMCA_01897.
- ATP + CO2 + 7,8-Diaminononanoate → ADP + Dethiobiotin + 3 H+ + Phosphate in the cytosol. Dethiobiotin synthase (EC 6.3.3.3), encoded by FEBAMMCA_01901.
- Dethiobiotin + 2 Sulfur ⇌ Biotin + Hydrogen sulfide in the cytosol. Biotin synthase (EC 2.8.1.6), encoded by FEBAMMCA_00560 or FEBAMMCA_02163.
- S-Adenosyl-L-methionine + Dethiobiotin + Sulfur → Biotin + 5'-Deoxyadenosine + H+ + L-Methionine in the cytosol. Biotin synthase (EC 2.8.1.6), encoded by FEBAMMCA_02163.
- 5'-Deoxyadenosine + H2O → 5'-deoxyribose + Adenine in the cytosol. 5'-deoxyadenosine nuclosidase, no gene assigned.
- Adenosyl cobinamide + ATP → Adenosyl cobinamide phosphate + ADP + H+ in the cytosol. Adenosyl cobinamide kinase (EC 2.7.1.156), encoded by FEBAMMCA_00764.
- 2-Demethylmenaquinol 8 + S-Adenosyl-L-methionine → S-Adenosyl-L-homocysteine + H+ + Menaquinol 8 in the cytosol. S-adenosylmethione:2-demthylmenaquinole methyltransferase (menaquinone 8) (EC 2.1.1.163), encoded by FEBAMMCA_01119 or FEBAMMCA_01385.
- 5-amino-1-(5-phospho-D-ribosyl)imidazole + H2O + NAD+ → 4-Amino-2-methyl-5-phosphomethylpyrimidine + 2 Formate + 3 H+ + NADH in the cytosol. 4-amino-2-methyl-5-phosphomethylpyrimidine synthetase, encoded by FEBAMMCA_00343.
- 4-Amino-2-methyl-5-phosphomethylpyrimidine + ATP → 2-Methyl-4-amino-5-hydroxymethylpyrimidine diphosphate + ADP in the cytosol. Phosphomethylpyrimidine kinase (EC 2.7.4.7), encoded by FEBAMMCA_00287.
- L-Aspartate + Ubiquinone-8 → H+ + Iminoaspartate + Ubiquinol-8 in the cytosol. L-aspartate oxidase, encoded by FEBAMMCA_00860.
- Dihydroxyacetone phosphate + Iminoaspartate → 2 H2O + Phosphate + Quinolinate in the cytosol. Quinolinate synthase (EC 2.5.1.72), encoded by FEBAMMCA_00859.
- 2 H+ + 5-Phospho-alpha-D-ribose 1-diphosphate + Quinolinate → CO2 + Nicotinate D-ribonucleotide + Diphosphate in the cytosol. Nicotinate-nucleotide diphosphorylase (carboxylating) (EC 2.4.2.19), encoded by FEBAMMCA_00861.
- L-Aspartate + Fumarate → H+ + Iminoaspartate + Succinate in the cytosol. L-aspartate oxidase (EC 1.5.99), encoded by FEBAMMCA_00860.
- L-Aspartate + O2 → Hydrogen peroxide + H+ + Iminoaspartate in the cytosol. L-aspartate oxidase (EC 1.4.3.16), encoded by FEBAMMCA_00860.
- 4-(cytidine 5'-diphospho)-2-C-methyl-D-erythritol + ATP → 2-phospho-4-(cytidine 5'-diphospho)-2-C-methyl-D-erythritol + ADP + H+ in the cytosol. 4-(cytidine 5'-diphospho)-2-C-methyl-D-erythritol kinase (EC 2.7.1.148), encoded by FEBAMMCA_00422.
- 2-phospho-4-(cytidine 5'-diphospho)-2-C-methyl-D-erythritol → 2-C-methyl-D-erythritol 2,4-cyclodiphosphate + CMP in the cytosol. 2-C-methyl-D-erythritol 2,4-cyclodiphosphate synthase (EC 4.6.1.12), encoded by FEBAMMCA_00312.
- 2-C-methyl-D-erythritol 2,4-cyclodiphosphate + NADH → 1-hydroxy-2-methyl-2-(E)-butenyl 4-diphosphate + H2O + NAD+ in the cytosol. 2C-methyl-D-erythritol 2,4 cyclodiphosphate dehydratase, encoded by FEBAMMCA_01160.
- 1-hydroxy-2-methyl-2-(E)-butenyl 4-diphosphate + H+ + NADH → Dimethylallyl diphosphate + H2O + NAD+ in the cytosol. 1-hydroxy-2-methyl-2-(E)-butenyl 4-diphosphate reductase (dmpp) (EC 1.17.1.2), encoded by FEBAMMCA_00521 or FEBAMMCA_02906.
- Dimethylallyl diphosphate + Isopentenyl diphosphate → Geranyl diphosphate + Diphosphate in the cytosol. Dimethylallyltranstransferase (EC 2.5.1.1), encoded by FEBAMMCA_02199 or FEBAMMCA_02517.
- Geranyl diphosphate + Isopentenyl diphosphate → Farnesyl diphosphate + Diphosphate in the cytosol. Geranyltranstransferase (EC 2.5.1.10), encoded by FEBAMMCA_02199 or FEBAMMCA_02517.
- Farnesyl diphosphate + H2O + Protoheme → Heme O C49H56FeN4O5 + Diphosphate in the cytosol. Heme O synthase (EC 2.5.1.-), encoded by FEBAMMCA_00082.
- Farnesyl diphosphate + 5 Isopentenyl diphosphate → All-trans-Octaprenyl diphosphate + 5 Diphosphate in the cytosol. Octaprenyl pyrophosphate synthase (EC 2.5.1.90), encoded by FEBAMMCA_02199.
- 1,4-Dihydroxy-2-naphthoate + All-trans-Octaprenyl diphosphate → 2-Demethylmenaquinone 8 + CO2 + H+ + Diphosphate in the cytosol. 1,4-dihydroxy-2-naphthoate octaprenyltransferase, no gene assigned.
- 2-Demethylmenaquinone 8 + S-Adenosyl-L-methionine → S-Adenosyl-L-homocysteine + H+ + Menaquinone 8 in the cytosol. S-adenosylmethione:2-demethylmenaquinone methyltransferase, encoded by FEBAMMCA_01119 or FEBAMMCA_01385.
- L-Aspartate + Menaquinone 8 → H+ + Iminoaspartate + Menaquinol 8 in the cytosol. L-aspartate oxidase, encoded by FEBAMMCA_00860.
- 4-Hydroxybenzoate + All-trans-Octaprenyl diphosphate → 3-Octaprenyl-4-hydroxybenzoate + Diphosphate in the cytosol. Hydroxybenzoate octaprenyltransferase (EC 2.5.1.39), no gene assigned.
- 3-Octaprenyl-4-hydroxybenzoate + H+ → 2-Octaprenylphenol + CO2 in the cytosol. Octaprenyl-hydroxybenzoate decarboxylase (EC 4.1.1.98), no gene assigned.
- 2-Octaprenylphenol + H+ + NADPH + O2 → 2-Octaprenyl-6-hydroxyphenol + H2O + NADP+ in the cytosol. 2-Octaprenylphenol hydroxylase (NADPH), encoded by FEBAMMCA_01930.
- Farnesyl diphosphate + 8 Isopentenyl diphosphate + H+ → 8 Diphosphate + Undecaprenyl diphosphate in the cytosol. Undecaprenyl diphosphate synthase (EC 2.5.1.31), encoded by FEBAMMCA_00205.
- 1-hydroxy-2-methyl-2-(E)-butenyl 4-diphosphate + H+ + NADH → H2O + Isopentenyl diphosphate + NAD+ in the cytosol. 1-hydroxy-2-methyl-2-(E)-butenyl 4-diphosphate reductase (ipdp) (EC 1.17.1.2), encoded by FEBAMMCA_00521 or FEBAMMCA_02906.
- ATP + CoA + Pimelate → AMP + Pimeloyl-CoA + Diphosphate in the cytosol. 6-carboxyhexanoate-CoA ligase (EC 6.2.1.14), no gene assigned.
- Chorismate → 4-Hydroxybenzoate + Pyruvate in the cytosol. Chorismate pyruvate lyase (EC 4.1.3.40), no gene assigned.
- D-Ribulose 5-phosphate → 3,4-dihydroxy-2-butanone 4-phosphate + Formate in the cytosol. 3,4-Dihydroxy-2-butanone-4-phosphate synthase (EC 4.1.99.12), encoded by FEBAMMCA_01479.
- 4-(1-D-Ribitylamino)-5-aminouracil + 3,4-dihydroxy-2-butanone 4-phosphate → 6,7-Dimethyl-8-(1-D-ribityl)lumazine + 2 H2O + Phosphate in the cytosol. Riboflavin synthase (EC 2.5.1.78, 2.5.1.9), encoded by FEBAMMCA_01478 or FEBAMMCA_01480 or (FEBAMMCA_01478 and FEBAMMCA_01480).
- 2 6,7-Dimethyl-8-(1-D-ribityl)lumazine → 4-(1-D-Ribitylamino)-5-aminouracil + Riboflavin C17H20N4O6 in the cytosol. Riboflavin synthase (EC 2.5.1.9), encoded by FEBAMMCA_01478 or FEBAMMCA_01480 or (FEBAMMCA_01478 and FEBAMMCA_01480).
- ATP + Riboflavin C17H20N4O6 → ADP + FMN C17H19N4O9P + H+ in the cytosol. Riboflavin kinase (EC 2.7.1.26), encoded by FEBAMMCA_02752.
- ATP + FMN C17H19N4O9P + H+ → FAD + Diphosphate in the cytosol. FMN adenylyltransferase (EC 2.7.7.2), encoded by FEBAMMCA_00227 or FEBAMMCA_02752.
- FMN C17H19N4O9P + H+ + NADH → Reduced FMN + NAD+ in the cytosol. FMN reductase (EC 1.5.1.-, 1.5.1.36, 1.5.1.39, 1.5.1.41, 1.5.1.42), no gene assigned.
- 2,3-dihydroxybenzoylserine + H2O → 2,3-Dihydroxybenzoate + L-Serine in the cytosol. 2 3 dihydroxybenzoylserine hydrolase, no gene assigned.
- 2,3-Dihydro-2,3-dihydroxybenzoate + NAD+ ⇌ 2,3-Dihydroxybenzoate + H+ + NADH in the cytosol. 2,3-dihydro-2,3-dihydroxybenzoate dehydrogenase (EC 1.3.1.28), encoded by FEBAMMCA_00876 or FEBAMMCA_01105 or FEBAMMCA_01355.
- H+ + O-Succinylbenzoyl-CoA → 1,4-dihydroxy-2-napthoyl-CoA + H2O in the cytosol. 1,4-dihydroxy-2-napthoyl-CoA synthase, no gene assigned.
- 1,4-dihydroxy-2-napthoyl-CoA + H2O → CoA + 1,4-Dihydroxy-2-naphthoate + H+ in the cytosol. 1,4-dihydroxy-2-napthoyl-CoA thioesterase, encoded by FEBAMMCA_00297.
- ATP + 1-deoxy-D-xylulose → ADP + 1-deoxy-D-xylulose 5-phosphate + H+ in the cytosol. 1-Deoxy-D-xylulose kinase (EC 2.7.1), encoded by FEBAMMCA_00989.
- D-Erythrose 4-phosphate + H2O + NAD+ ⇌ 4-Phospho-D-erythronate + 2 H+ + NADH in the cytosol. Erythrose 4-phosphate dehydrogenase (EC 1.2.1.72), encoded by FEBAMMCA_01772.
- 4-Phospho-D-erythronate + NAD+ ⇌ H+ + NADH + 2-Oxo-3-hydroxy-4-phosphobutanoate in the cytosol. Erythronate 4-phosphate (4per) dehydrogenase (EC 1.1.1.290), no gene assigned.
- ATP + GDP → AMP + H+ + Guanosine 3',5'-bis(diphosphate) in the cytosol. GDP diphosphokinase (EC 2.7.6.5), encoded by FEBAMMCA_00212.
- H2O + Guanosine 3',5'-bis(diphosphate) → GDP + Diphosphate in the cytosol. Guanosine-3',5'-bis(diphosphate) 3'-diphosphatase (EC 3.1.7.2), encoded by FEBAMMCA_00212.
- Reduced glutathione + H2O → Cys Gly + L-Glutamate in the periplasm. Glutathione hydralase (periplasmic) (EC 3.4.19.13), encoded by FEBAMMCA_00446 or FEBAMMCA_00531 or FEBAMMCA_01790.
- GTP + H2O → 2-Amino-4-hydroxy-6-(erythro-1,2,3-trihydroxypropyl)dihydropteridine triphosphate + Formate + H+ in the cytosol. GTP cyclohydrolase I (EC 3.5.4.16), encoded by FEBAMMCA_00441.
- 2-Amino-4-hydroxy-6-(erythro-1,2,3-trihydroxypropyl)dihydropteridine triphosphate + H2O → Dihydroneopterin monophosphate + H+ + Diphosphate in the cytosol. Dihydroneopterin triphosphate pyrophosphatase (EC 3.6.1.67), encoded by FEBAMMCA_00225 or FEBAMMCA_01099 or FEBAMMCA_01326 or FEBAMMCA_02429.
- Dihydroneopterin monophosphate + H2O → Dihydroneopterin + Phosphate in the cytosol. Dihydroneopterin monophosphate dephosphorylase (EC 3.6.1.-), encoded by FEBAMMCA_01099 or FEBAMMCA_02429.
- Dihydroneopterin ⇌ 6-hydroxymethyl dihydropterin + Glycolaldehyde in the cytosol. Dihydroneopterin aldolase reversible (EC 4.1.2.25), no gene assigned.
- GTP + 3 H2O → 2,5-Diamino-6-(ribosylamino)-4-(3H)-pyrimidinone 5'-phosphate + Formate + 2 H+ + Diphosphate in the cytosol. GTP cyclohydrolase II (25drapp) (EC 3.5.4.25), encoded by FEBAMMCA_01479.
- 2,5-Diamino-6-(ribosylamino)-4-(3H)-pyrimidinone 5'-phosphate + H2O + H+ → 5-Amino-6-(5'-phosphoribosylamino)uracil + Ammonium in the cytosol. Diaminohydroxyphosphoribosylaminopryrimidine deaminase (25drapp) (EC 3.5.4.26), encoded by FEBAMMCA_01477.
- 5-Amino-6-(5'-phosphoribosylamino)uracil + H+ + NADPH → 5-Amino-6-(5'-phosphoribitylamino)uracil + NADP+ in the cytosol. 5-amino-6-(5-phosphoribosylamino)uracil reductase (EC 1.1.1.193), encoded by FEBAMMCA_01477.
- 5-Amino-6-(5'-phosphoribitylamino)uracil + H2O → 4-(1-D-Ribitylamino)-5-aminouracil + Phosphate in the cytosol. Pyrimidine phosphatase (EC 3.1.3.-, 3.1.3.104), encoded by FEBAMMCA_01480.
- ATP + GTP → AMP + Guanosine 3'-diphosphate 5'-triphosphate + H+ in the cytosol. GTP diphosphokinase (EC 2.7.6.5), encoded by FEBAMMCA_00212.
- Guanosine 3'-diphosphate 5'-triphosphate + H2O → GTP + Diphosphate in the cytosol. Guanosine 3'-diphosphate 5'-triphosphate 3'-diphosphatase (EC 3.1.7.2), encoded by FEBAMMCA_00212.
- 4-Methyl-5-(2-hydroxyethyl)-thiazole + ATP → 4-Methyl-5-(2-phosphoethyl)-thiazole + ADP + H+ in the cytosol. Hydroxyethylthiazole kinase (EC 2.7.1.50), encoded by FEBAMMCA_00265.
- 4-Amino-5-hydroxymethyl-2-methylpyrimidine + ATP → 4-Amino-2-methyl-5-phosphomethylpyrimidine + ADP + H+ in the cytosol. Hydroxymethylpyrimidine kinase (ATP) (EC 2.7.1.49), encoded by FEBAMMCA_00287.
- Chorismate ⇌ Isochorismate in the cytosol. Isochorismate synthase (EC 5.4.4.2), no gene assigned.
- H2O + Isochorismate → 2,3-Dihydro-2,3-dihydroxybenzoate + Pyruvate in the cytosol. Isochorismatase (EC 3.3.2.1), no gene assigned.
- 3-Methyl-2-oxobutanoate + H2O + 5,10-Methylenetetrahydrofolate → 2-Dehydropantoate + 5,6,7,8-Tetrahydrofolate in the cytosol. 3-methyl-2-oxobutanoate hydroxymethyltransferase (EC 2.1.2.11), no gene assigned.
- 2-Dehydropantoate + H+ + NADPH → NADP+ + (R)-Pantoate in the cytosol. 2-dehydropantoate 2-reductase (EC 1.1.1.169), encoded by FEBAMMCA_01576.
- H2O + NAD+ → AMP + 2 H+ + NMN in the cytosol. NAD diphosphatase (EC 3.6.1.22, 3.6.1.9), encoded by FEBAMMCA_02892.
- H2O + NMN → Ammonium + Nicotinate D-ribonucleotide in the cytosol. Nicotinamide-nucleotide amidase (EC 3.5.1.42), encoded by FEBAMMCA_00958.
- H2O + NMN → H+ + Nicotinamide + Alpha-D-Ribose 5-phosphate in the cytosol. NMN nucleosidase (EC 3.2.2.14), encoded by FEBAMMCA_01443.
- H2O + Nicotinamide → Nicotinate + Ammonium in the cytosol. Nicotinamidase (EC 3.5.1.19), encoded by FEBAMMCA_00357 or FEBAMMCA_02894.
- ATP + NAD+ → ADP + H+ + NADP+ in the cytosol. NAD kinase (EC 2.7.1.23), encoded by FEBAMMCA_02345.
- H2O + NAD+ → ADPribose + H+ + Nicotinamide in the cytosol. NAD nucleosidase (EC 3.2.2.5, 3.2.2.6, 3.5.1.-), no gene assigned.
- ATP + (R)-Pantothenate → D-4'-Phosphopantothenate + ADP + H+ in the cytosol. Pantothenate kinase (EC 2.7.1.33), encoded by FEBAMMCA_01211.
- D-4'-Phosphopantothenate + CTP + L-Cysteine → N-((R)-4-Phosphopantothenoyl)-L-cysteine + CMP + H+ + Diphosphate in the cytosol. Phosphopantothenate-cysteine ligase (EC 6.3.2.5), encoded by FEBAMMCA_01118.
- N-((R)-4-Phosphopantothenoyl)-L-cysteine + H+ → CO2 + Pantetheine 4'-phosphate in the cytosol. Phosphopantothenoylcysteine decarboxylase (EC 4.1.1.36), encoded by FEBAMMCA_01118.
- ATP + H+ + Pantetheine 4'-phosphate → Dephospho-CoA + Diphosphate in the cytosol. Pantetheine-phosphate adenylyltransferase (EC 2.7.7.3), encoded by FEBAMMCA_01383.
- ATP + Dephospho-CoA → ADP + CoA + H+ in the cytosol. Dephospho-CoA kinase (EC 2.7.1.24), encoded by FEBAMMCA_02234.
- 2 5-Amino-4-oxopentanoate → 2 H2O + H+ + Porphobilinogen in the cytosol. Porphobilinogen synthase (EC 4.2.1.24), encoded by FEBAMMCA_00971.
- H2O + 4 Porphobilinogen → Hydroxymethylbilane + 4 Ammonium in the cytosol. Hydroxymethylbilane synthase (EC 2.5.1.61, 4.3.1.8), encoded by FEBAMMCA_00062.
- Hydroxymethylbilane → H2O + Uroporphyrinogen III in the cytosol. Uroporphyrinogen-III synthase (EC 4.2.1.75), no gene assigned.
- 2 S-Adenosyl-L-methionine + Uroporphyrinogen III → 2 S-Adenosyl-L-homocysteine + Dihydrosirohydrochlorin + H+ in the cytosol. Uroporphyrinogen methyltransferase (EC 2.1.1.107), encoded by FEBAMMCA_02126.
- Dihydrosirohydrochlorin + NAD+ → H+ + NADH + Sirohydrochlorin in the cytosol. Sirohydrochlorin dehydrogenase (NAD) (EC 1.3.1.76), encoded by FEBAMMCA_02126.
- Fe2+ + Sirohydrochlorin → 3 H+ + Siroheme in the cytosol. Sirohydrochlorin ferrochelatase (EC 4.99.1.4), encoded by FEBAMMCA_02126.
- 4 H+ + Uroporphyrinogen III → 4 CO2 + Coproporphyrinogen III in the cytosol. Uroporphyrinogen decarboxylase (uroporphyrinogen III) (EC 4.1.1.37), encoded by FEBAMMCA_01521.
- Coproporphyrinogen III + 2 H+ + O2 → 2 CO2 + 2 H2O + Protoporphyrinogen IX in the cytosol. Coproporphyrinogen oxidase (O2 required) (EC 1.3.3.3), encoded by FEBAMMCA_00052 or FEBAMMCA_00391.
- 1.5 O2 + Protoporphyrinogen IX → 3 H2O + Protoporphyrin in the cytosol. Protoporphyrinogen oxidase (aerobic) (EC 1.3.3.4), encoded by FEBAMMCA_01156 or FEBAMMCA_01519.
- Fe2+ + Protoporphyrin → 2 H+ + Protoheme in the cytosol. Ferrochelatase (EC 4.99.1.1), encoded by FEBAMMCA_00253 or FEBAMMCA_01368.
- 2 S-Adenosyl-L-methionine + Coproporphyrinogen III → 2 CO2 + 2 5'-Deoxyadenosine + 2 L-Methionine + Protoporphyrinogen IX in the cytosol. Oxygen Independent coproporphyrinogen-III oxidase (EC 1.3.98.3, 1.3.99.22), encoded by FEBAMMCA_00391.
- S-Adenosyl-L-methionine + NADPH + L-Tyrosine → P-Cresol + 5'-Deoxyadenosine + Dehydroglycine + H+ + L-Methionine + NADP+ in the cytosol. Tyrosine lyase (EC 4.1.99.19), encoded by FEBAMMCA_01133.

Subsystem: Cofactor and Prosthetic Group Biosynthesis